Enterobacter-Hormaechei (paromita98/RECONSTRUCTION-OF-GENOME-SCALE-METABOLIC-MODEL): 6-hydroxymethyl-dihydropterin diphosphate biosynthesis I
Organism: Enterobacter hormaechei
8 reactions and 1 gene.

- H2O + GTP → 2 H+ + Formate + 7,8-Dihydroneopterin 3'-triphosphate in the cytosol. GTP 7,8-8,9-dihydrolase (EC 3.5.4.16), encoded by NZ_CP035385_1_3186135_3185470.
- H2O + Formamidopyrimidine nucleoside triphosphate ⇌ H+ + Formate + 2,5-Diaminopyrimidine nucleoside triphosphate in the cytosol. formamidopyrimidine nucleoside triphosphate amidohydrolase (EC 3.5.4.16), encoded by NZ_CP035385_1_3186135_3185470.
- 2,5-Diaminopyrimidine nucleoside triphosphate ⇌ 2,5-Diamino-6-(5'-triphosphoryl-3',4'-trihydroxy-2'-oxopentyl)- amino-4-oxopyrimidine in the cytosol. 2,5-Diaminopyrimidine nucleoside triphosphate mutase (EC 3.5.4.16), encoded by NZ_CP035385_1_3186135_3185470.
- 2,5-Diamino-6-(5'-triphosphoryl-3',4'-trihydroxy-2'-oxopentyl)- amino-4-oxopyrimidine → H2O + 7,8-Dihydroneopterin 3'-triphosphate in the cytosol. 2-Amino-4-hydroxy-6-(erythro-1,2,3-trihydroxypropyl) dihydropteridine triphosphate hydrolase (EC 3.5.4.16), encoded by NZ_CP035385_1_3186135_3185470.
- H2O + GTP → H+ + Formamidopyrimidine nucleoside triphosphate in the cytosol. GTP 8,9-hydrolase (EC 3.5.4.16), encoded by NZ_CP035385_1_3186135_3185470.
- Dihydroneopterin → Glycolaldehyde + 6-hydroxymethyl dihydropterin in the cytosol. 2-amino-4-hydroxy-6-(D-erythro-1,2,3-trihydroxypropyl)-7,8-dihydropteridine glycolaldehyde-lyase (EC 4.1.2.25), no gene assigned.
- ATP + 6-hydroxymethyl dihydropterin → H+ + AMP + 2-Amino-4-hydroxy-6-hydroxymethyl-7-8-dihydropteridinediphosphate in the cytosol. ATP:2-amino-4-hydroxy-6-hydroxymethyl-7,8-dihydropteridine 6'-pyrophosphotransferase (EC 2.7.6.3), no gene assigned.
- ATP + 2-amino-6-[1-hydroxyethyl]-7-methyl-7,8-dihydropterin → 2 H+ + AMP + [1-(2-amino-7-methyl-4-oxo-7,8-dihydro-3H-pteridin-6-yl)]ethyl diphosphate in the cytosol. 2-amino-4-hydroxy-6-hydroxymethyldihydropteridine diphosphokinase (EC 2.7.6.3), no gene assigned.